filtered-Reactions.tbl (DriesClose/Validation-PaRMMoSaHN): sphingosine and sphingosine-1-phosphate metabolism
Organism: an organism or community that the file does not name
59 reactions and 2 genes.

1. 2,5-dioxopentanoate:NADP+ 5-oxidoreductase (rxn00196_c0), EC 1.2.1.3, 1.1.1.70
   H2O + NADP + 2,5-Dioxopentanoate <-> 2 H+ + 2-Oxoglutarate + NADPH  (cytosol)
   Genes: HFBJIN_10130

2. Acetaldehyde:NAD+ oxidoreductase (rxn00506_c0), EC 1.2.1.3, 1.1.1.70
   H2O + NAD + Acetaldehyde -> 2 H+ + NADH + Acetate  (cytosol)
   Genes: HFBJIN_10130

3. 3-aminopropanal:NAD+ oxidoreductase (rxn00653_c0), EC 1.2.1.3, 1.1.1.70
   2 H+ + NADH + beta-Alanine <-> H2O + NAD + 3-Aminopropanal  (cytosol)
   Genes: HFBJIN_10130

4. Butanoate:CoA ligase (AMP-forming) (rxn00873_c0), EC 6.2.1.3
   ATP + CoA + Butyrate -> PPi + H+ + AMP + Butyryl-CoA  (cytosol)

5. Palmitate:CoA ligase (AMP-forming) (rxn00947_c0), EC 6.2.1.3
   ATP + CoA + Palmitate -> PPi + H+ + AMP + Palmitoyl-CoA  (cytosol)

6. D-Glyceraldehyde:NAD+ oxidoreductase (rxn01286_c0), EC 1.2.1.3, 1.1.1.70
   H2O + NAD + D-Glyceraldehyde -> 2 H+ + NADH + Glycerate  (cytosol)
   Genes: HFBJIN_10130

7. 4-Aminobutyraldehyde:NAD+ oxidoreductase (rxn01459_c0), EC 1.2.1.3, 1.1.1.70
   H2O + NADP + 4-Aminobutanal -> 2 H+ + NADPH + GABA  (cytosol)
   Genes: HFBJIN_10130

8. hexadecanal:NADP+ delta2-oxidoreductase (rxn01782_c0), EC 1.3.1.27
   H+ + NADPH + 2-trans-Hexadecenal -> NADP + Hexadecanal  (cytosol)
   Genes: HFBJIN_11065

9. 4-aminobutanal:NAD+ 1-oxidoreductase (rxn01851_c0), EC 1.2.1.3, 1.1.1.70
   H2O + NAD + 4-Aminobutanal -> 2 H+ + NADH + GABA  (cytosol)
   Genes: HFBJIN_10130

10. Indole-3-acetaldehyde:NAD+ oxidoreductase (rxn01937_c0), EC 1.2.1.3, 1.1.1.70
   H2O + NAD + Indoleacetaldehyde <-> 2 H+ + NADH + Indoleacetate  (cytosol)
   Genes: HFBJIN_10130

11. 2-Propyn-1-al:NAD+ oxidoreductase (rxn02106_c0), EC 1.2.1.3, 1.1.1.70
   H2O + NAD + 2-Propyn-1-al <-> 2 H+ + NADH + Propynoate  (cytosol)
   Genes: HFBJIN_10130

12. D-Glucuronolactone:NAD+ oxidoreductase (rxn02122_c0), EC 1.2.1.3, 1.1.1.70
   2 H2O + NAD + Glucurone -> 3 H+ + NADH + D-Glucarate  (cytosol)
   Genes: HFBJIN_10130

13. 4-Trimethylammoniobutanal:NAD+ 1-oxidoreductase (rxn02350_c0), EC 1.2.1.3, 1.1.1.70
   H2O + NAD + 4-Trimethylammoniobutanal <-> 2 H+ + NADH + gamma-butyrobetaine  (cytosol)
   Genes: HFBJIN_10130

14. 3,4-Dihydroxyphenylacetaldehyde:NAD+ oxidoreductase (rxn02364_c0), EC 1.2.1.3, 1.1.1.70
   H2O + NAD + Protocatechuatealdehyde <-> 2 H+ + NADH + Homoprotocatechuate  (cytosol)
   Genes: HFBJIN_10130

15. (S)-Methylmalonate semialdehyde:NAD+ oxidoreductase (rxn02729_c0), EC 1.2.1.3, 1.1.1.70
   H2O + NAD + 3-Oxo-2-methylpropanoate <-> 2 H+ + NADH + Methylmalonate  (cytosol)
   Genes: HFBJIN_10130

16. Imidazole acetaldehyde:NAD+ oxidoreductase (rxn02853_c0), EC 1.2.1.3, 1.1.1.70
   H2O + NAD + Imidazole acetaldehyde <-> 2 H+ + NADH + 4-Imidazoleacetate  (cytosol)
   Genes: HFBJIN_10130

17. 3alpha,7alpha-Dihydroxy-5beta-cholestan-26-al:NAD+ oxidoreductase (rxn03106_c0), EC 1.2.1.3, 1.1.1.70
   H2O + NAD + 3alpha,7alpha-Dihydroxy-5beta-cholestan-26-al <-> 2 H+ + NADH + 3alpha,7alpha-Dihydroxy-5beta-cholestanate  (cytosol)
   Genes: HFBJIN_10130

18. 3,4-Dihydroxymandelaldehyde:NAD+ oxidoreductase (rxn03335_c0), EC 1.2.1.3, 1.1.1.70
   H2O + NAD + 3,4-Dihydroxymandelaldehyde <-> 2 H+ + NADH + Dihydroxymandelic acid  (cytosol)
   Genes: HFBJIN_10130

19. 3-Methoxy-4-hydroxyphenylglycolaldehyde:NAD+ oxidoreductase (rxn03343_c0), EC 1.2.1.3, 1.1.1.70
   H2O + NAD + 3-Methoxy-4-hydroxyphenylglycolaldehyde <-> 2 H+ + NADH + Vanillylmandelic acid  (cytosol)
   Genes: HFBJIN_10130

20. 5-Hydroxyindoleacetaldehyde:NAD+ oxidoreductase (rxn03354_c0), EC 1.2.1.3, 1.1.1.70
   H2O + NAD + 5-Hydroxyindoleacetaldehyde <-> 2 H+ + NADH + 5-Hydroxyindoleacetate  (cytosol)
   Genes: HFBJIN_10130

21. N4-Acetylaminobutanal:NAD+ oxidoreductase (rxn03423_c0), EC 1.2.1.3, 1.1.1.70
   H2O + NAD + N4-Acetylaminobutanal <-> 2 H+ + NADH + 4-Acetamidobutanoate  (cytosol)
   Genes: HFBJIN_10130

22. Chloroacetaldehyde:NAD+ oxidoreductase (rxn03598_c0), EC 1.2.1.3, 1.1.1.70
   H2O + NAD + 2-Chloroethanal <-> 2 H+ + NADH + Chloroacetic acid  (cytosol)
   Genes: HFBJIN_10130

23. Aldehyde:NAD+ oxidoreductase (rxn04234_c0), EC 1.2.1.3, 1.1.1.70
   H2O + NAD + Perillaldehyde <-> 2 H+ + NADH + Perillic acid  (cytosol)
   Genes: HFBJIN_10130

24. FACOAL140(ISO) (rxn05247_c0), EC 6.2.1.3
   ATP + CoA + fa1 -> PPi + AMP + fa1coa  (cytosol)

25. FACOAL150(anteiso) (rxn05248_c0), EC 6.2.1.3
   ATP + CoA + fa4 -> PPi + AMP + fa4coa  (cytosol)

26. FACOAL150(ISO) (rxn05249_c0), EC 6.2.1.3
   ATP + CoA + fa3 -> PPi + AMP + fa3coa  (cytosol)

27. FACOAL160(ISO) (rxn05250_c0), EC 6.2.1.3
   ATP + CoA + fa6 -> PPi + AMP + fa6coa  (cytosol)

28. FACOAL170(anteiso) (rxn05251_c0), EC 6.2.1.3
   ATP + CoA + fa12 -> PPi + AMP + fa12coa  (cytosol)

29. FACOAL170(ISO) (rxn05252_c0), EC 6.2.1.3
   ATP + CoA + fa11 -> PPi + AMP + fa11coa  (cytosol)

30. acyl-coenzyme A ligase (rxn05736_c0), EC 6.2.1.3
   ATP + CoA + Myristic acid -> PPi + H+ + AMP + Myristoyl-CoA  (cytosol)

31. fatty-acid-CoA ligase (decanoate transport via vectoral Co-A coupling) (rxn08448_c0), EC 6.2.1.3
   ATP [cytosol] + CoA [cytosol] + H+ [extracellular space] + Decanoate [extracellular space] -> PPi [cytosol] + 2 H+ [cytosol] + AMP [cytosol] + Decanoyl-CoA [cytosol]

32. fatty-acid-CoA ligase (dodecanoate transport via vectoral Co-A coupling) (rxn08449_c0), EC 6.2.1.3
   ATP [cytosol] + CoA [cytosol] + H+ [extracellular space] + ddca [extracellular space] -> PPi [cytosol] + 2 H+ [cytosol] + AMP [cytosol] + Lauroyl-CoA [cytosol]

33. fatty-acid-CoA ligase (tetradecanoate transport via vectoral Co-A coupling) (rxn08450_c0), EC 6.2.1.3
   ATP [cytosol] + CoA [cytosol] + H+ [extracellular space] + Myristic acid [extracellular space] -> PPi [cytosol] + 2 H+ [cytosol] + AMP [cytosol] + Myristoyl-CoA [cytosol]

34. fatty-acid-CoA ligase (tetradecenoate transport via vectoral Co-A coupling) (rxn08451_c0), EC 6.2.1.3
   ATP [cytosol] + CoA [cytosol] + H+ [extracellular space] + tetradecenoate [extracellular space] -> PPi [cytosol] + H+ [cytosol] + AMP [cytosol] + Tetradecenoyl-CoA [cytosol]

35. fatty-acid-CoA ligase (hexadecanoate transport via vectoral Co-A coupling) (rxn08452_c0), EC 6.2.1.3
   ATP [cytosol] + CoA [cytosol] + H+ [extracellular space] + Palmitate [extracellular space] -> PPi [cytosol] + 2 H+ [cytosol] + AMP [cytosol] + Palmitoyl-CoA [cytosol]

36. fatty-acid-CoA ligase (hexadecenoate transport via vectoral Co-A coupling) (rxn08453_c0), EC 6.2.1.3
   ATP [cytosol] + CoA [cytosol] + H+ [extracellular space] + hexadecenoate [extracellular space] -> PPi [cytosol] + H+ [cytosol] + AMP [cytosol] + Hexadecenoyl-CoA [cytosol]

37. fatty-acid-CoA ligase (octadecanoate transport via vectoral Co-A coupling) (rxn08454_c0), EC 6.2.1.3
   ATP [cytosol] + CoA [cytosol] + H+ [extracellular space] + ocdca [extracellular space] -> PPi [cytosol] + 2 H+ [cytosol] + AMP [cytosol] + strcoa [cytosol]

38. fatty-acid-CoA ligase (octadecenoate transport via vectoral Co-A coupling) (rxn08455_c0), EC 6.2.1.3
   ATP [cytosol] + CoA [cytosol] + H+ [extracellular space] + octadecenoate [extracellular space] -> PPi [cytosol] + H+ [cytosol] + AMP [cytosol] + Octadecenoyl-CoA [cytosol]

39. fatty-acid-CoA ligase (hexanoate transport via vectoral Co-A coupling) (rxn08456_c0), EC 6.2.1.3
   ATP [cytosol] + CoA [cytosol] + H+ [extracellular space] + Hexanoate [extracellular space] -> PPi [cytosol] + 2 H+ [cytosol] + AMP [cytosol] + Hexanoyl-CoA [cytosol]

40. fatty-acid-CoA ligase (octanoate transport via vectoral Co-A coupling) (rxn08457_c0), EC 6.2.1.3
   ATP [cytosol] + CoA [cytosol] + H+ [extracellular space] + octanoate [extracellular space] -> PPi [cytosol] + 2 H+ [cytosol] + AMP [cytosol] + Octanoyl-CoA [cytosol]

41. fatty-acid--CoA ligase (octadecynoate) (rxn09447_c0), EC 6.2.1.3
   ATP + CoA + octadecynoate -> PPi + AMP + Octadecynoyl-CoA  (cytosol)

42. acyl-coenzyme A ligase (rxn09449_c0), EC 6.2.1.3
   ATP + CoA + ocdca -> PPi + H+ + AMP + strcoa  (cytosol)

43. acyl-coenzyme A ligase (rxn09452_c0), EC 6.2.1.3
   ATP + CoA + ddca -> PPi + H+ + AMP + Lauroyl-CoA  (cytosol)

44. fatty-acid--CoA ligase (decanoate), peroxisomal (rxn09453_c0), EC 6.2.1.3
   ATP + CoA + Decanoate -> PPi + H+ + AMP + Decanoyl-CoA  (cytosol)

45. 1-octanal dehydrogenase (NAD+) (rxn09975_c0), EC 1.2.1.3, 1.1.1.70
   H2O + NAD + octanal <-> 2 H+ + NADH + octanoate  (cytosol)
   Genes: HFBJIN_10130

46. octanoyl-CoA ligase (rxn09444_c0), EC 6.2.1.3
   ATP + CoA + octanoate -> PPi + H+ + AMP + Octanoyl-CoA  (cytosol)

47. fatty aldehyde dehydrogenase (rxn19124_c0), EC 1.2.1.3, 1.1.1.70
   H2O + NAD + 1-Octanal <-> 2 H+ + NADH + octanoate  (cytosol)
   Genes: HFBJIN_10130

48. fatty-acid--CoA ligase (Iso-C16:1) (rxn10019_c0), EC 6.2.1.3
   ATP + CoA + Fatty acid (Iso-C16:1) <-> PPi + H+ + AMP + Iso-C16:1 CoA  (cytosol)

49. fatty-acid--CoA ligase (anteiso-C17:1) (rxn10020_c0), EC 6.2.1.3
   ATP + CoA + Fatty acid (Anteiso-C17:1) <-> PPi + H+ + AMP + Anteiso-C17:1 CoA  (cytosol)

50. fatty-acid--CoA ligase (Iso-C17:1) (rxn10021_c0), EC 6.2.1.3
   ATP + CoA + Fatty acid (Iso-C17:1) <-> PPi + H+ + AMP + Iso-C17:1 CoA  (cytosol)

51. fatty-acid--CoA ligase (Iso-C14:0) (rxn10404_c0), EC 6.2.1.3
   ATP + CoA + fa1 -> PPi + AMP + Iso-C14:0 CoA  (cytosol)

52. fatty-acid--CoA ligase (anteiso-C15:0) (rxn10405_c0), EC 6.2.1.3
   ATP + CoA + fa4 -> PPi + AMP + Anteiso-C15:0 CoA  (cytosol)

53. fatty-acid--CoA ligase (Iso-C15:0) (rxn10406_c0), EC 6.2.1.3
   ATP + CoA + fa3 -> PPi + AMP + Iso-C15:0 CoA  (cytosol)

54. fatty-acid--CoA ligase (Iso-C16:0) (rxn10407_c0), EC 6.2.1.3
   ATP + CoA + fa6 -> PPi + AMP + Iso-C16:0 CoA  (cytosol)

55. fatty-acid--CoA ligase (Iso-C17:0) (rxn10409_c0), EC 6.2.1.3
   ATP + CoA + fa11 -> PPi + AMP + Iso-C17:0 CoA  (cytosol)

56. acyl coa transferase (c18:1(c9)) (rxn12282_c0), EC 6.2.1.3
   ATP + CoA + Oleate -> PPi + H+ + AMP + cis-octadec-9-enoyl-coa  (cytosol)

57. aldehyde dehydrogenase, putative / antiquitin, putative (rxn31363_c0), EC 1.2.1.3, 1.1.1.70
   H2O + NADP + Acetaldehyde -> 2 H+ + NADPH + Acetate  (cytosol)
   Genes: HFBJIN_10130

58. 3-Butyn-1-al:NAD+ oxidoreductase (rxn33160_c0), EC 1.2.1.3, 1.1.1.70
   H2O + NAD + 3-Butyn-1-al <-> 2 H+ + NADH + 3-Butynoate  (cytosol)
   Genes: HFBJIN_10130

59. ALDEHYDE DEHYDROGENASE (rxn38862_c0), EC 1.2.1.3, 1.1.1.70
   H2O + NAD + 2-Oxopropanal -> 2 H+ + Pyruvate + NADH  (cytosol)
   Genes: HFBJIN_10130